One subsystem of Shigella_2 (cgj-tang/MAMBO_MCMC_run), a genome-scale metabolic model of Shigella boydii CDC 3083-94: 24 reactions and 43 genes.
The model file names no subsystems; reactions are grouped by the subsystem or pathway that their identifiers have in BiGG, VMH, KEGG or MetaCyc, so a group may be only a fragment of its pathway.

- ATP + L-Aspartate ⇌ ADP + 4-Phospho-L-aspartate in the cytosol_0. ATP:L-aspartate 4-phosphotransferase (EC 2.7.2.4), encoded by ((fig|344609.11.peg.4834) or (fig|344609.11.peg.4929) or (fig|344609.11.peg.43)) or (fig|344609.11.peg.4855).
- NADPH + H+ + 4-Phospho-L-aspartate → NADP + Phosphate + L-Aspartate4-semialdehyde in the cytosol_0. L-Aspartate-4-semialdehyde:NADP+ oxidoreductase (phosphorylating) (EC 1.2.1.11), encoded by (fig|344609.11.peg.4265) or (fig|344609.11.peg.4265).
- NAD + L-Homoserine ⇌ NADH + H+ + L-Aspartate4-semialdehyde in the cytosol_0. L-Homoserine:NAD+ oxidoreductase (EC 1.1.1.3), encoded by ((fig|344609.11.peg.43) or (fig|344609.11.peg.4834)) or ((fig|344609.11.peg.4834) or (fig|344609.11.peg.43)).
- NADP + L-Homoserine ⇌ NADPH + H+ + L-Aspartate4-semialdehyde in the cytosol_0. L-Homoserine:NADP+ oxidoreductase (EC 1.1.1.3), encoded by ((fig|344609.11.peg.4834) or (fig|344609.11.peg.43)) or ((fig|344609.11.peg.4834) or (fig|344609.11.peg.43)).
- ATP + Glycerate ⇌ ADP + H+ + 3-Phosphoglycerate in the cytosol_0. ATP:(R)-glycerate 3-phosphotransferase (EC 2.7.1.31), encoded by (fig|344609.11.peg.2018) or (fig|344609.11.peg.3080).
- NAD + 3-Phosphoglycerate ⇌ NADH + H+ + 3-Phosphonooxypyruvate in the cytosol_0. 3-Phospho-D-glycerate:NAD+ 2-oxidoreductase (EC 1.1.1.95), encoded by (fig|344609.11.peg.3365) or (fig|344609.11.peg.3668).
- 2-Oxoglutarate + phosphoserine ⇌ L-Glutamate + 3-Phosphonooxypyruvate in the cytosol_0. 3-Phosphoserine:2-oxoglutarate aminotransferase (EC 2.6.1.52), encoded by fig|344609.11.peg.2682.
- ATP + L-Homoserine ⇌ ADP + H+ + O-Phospho-L-homoserine in the cytosol_0. ATP:L-homoserine O-phosphotransferase (EC 2.7.1.39), encoded by fig|344609.11.peg.44.
- H2O + O-Phospho-L-homoserine → Phosphate + L-Threonine in the cytosol_0. O phospho L homoserine phosphate lyase adding waterL threonine forming (EC 4.2.3.1, 4.2.99.2), encoded by fig|344609.11.peg.45.
- L-Threonine → NH3 + 2-Oxobutyrate in the cytosol_0. L threonine ammonia lyase 2 oxobutanoate forming (EC 4.3.1.19), encoded by (fig|344609.11.peg.3570) or (fig|344609.11.peg.4544).
- NAD + L-Threonine ⇌ NADH + H+ + L-2-Amino-acetoacetate in the cytosol_0. L-Threonine:NAD+ oxidoreductase (EC 1.1.1.103), encoded by (fig|344609.11.peg.4435) or (fig|344609.11.peg.4435).
- Acetyl-CoA + Glycine ⇌ CoA + L-2-Amino-acetoacetate in the cytosol_0. Acetyl CoA glycine C acetyltransferase (EC 2.3.1.29), encoded by fig|344609.11.peg.4436.
- L-Threonine ⇌ Glycine + Acetaldehyde in the cytosol_0. L threonine acetaldehyde lyase glycine forming (EC 4.1.2.5), encoded by fig|344609.11.peg.2724.
- H2O + Glycine + 5-10-Methylenetetrahydrofolate ⇌ L-Serine + Tetrahydrofolate in the cytosol_0. 5,10-Methylenetetrahydrofolate:glycine hydroxymethyltransferase (EC 2.1.2.1), encoded by (fig|344609.11.peg.3223) or (fig|344609.11.peg.2914).
- L-Serine → NH3 + Pyruvate in the cytosol_0. L-serine ammonia-lyase (EC 4.2.1.13, 4.3.1.17, 4.3.1.19), encoded by ((fig|344609.11.peg.3386) or (fig|344609.11.peg.3575) or (fig|344609.11.peg.2296)) and ((fig|344609.11.peg.2296) or (fig|344609.11.peg.3575) or (fig|344609.11.peg.3386)).
- L-Serine + Indoleglycerol phosphate → H2O + L-Tryptophan + Glyceraldehyde3-phosphate in the cytosol_0. L serine hydro lyase adding 1 C indol 3 ylglycerol 3 phosphate L tryptophan and glyceraldehyde 3 phosphate forming (EC 4.2.1.20), encoded by ((fig|344609.11.peg.1625) and (fig|344609.11.peg.1624)) or (fig|344609.11.peg.343).
- Tetrahydrofolate + S-Aminomethyldihydrolipoylprotein → NH3 + 5-10-Methylenetetrahydrofolate + Dihydrolipolprotein in the cytosol_0. S aminomethyldihydrolipoylprotein 6S tetrahydrofolate aminomethyltransferase ammonia forming (EC 2.1.2.10), encoded by ((fig|344609.11.peg.3659) and (fig|344609.11.peg.3660)) or (fig|344609.11.peg.3178).
- NAD + Dihydrolipolprotein ⇌ NADH + H+ + Lipoylprotein in the cytosol_0. dihydrolipoylprotein:NAD+ oxidoreductase (EC 1.8.1.4), encoded by (fig|344609.11.peg.163) or ((fig|344609.11.peg.3658) and (fig|344609.11.peg.3659)) or unknown genes and (fig|344609.11.peg.3659)).
- Glycine + H+ + Lipoylprotein → CO2 + S-Aminomethyldihydrolipoylprotein in the cytosol_0. glycine lipoylprotein oxidoreductase decarboxylating and acceptor aminomethylating (EC 1.4.4.2), encoded by fig|344609.11.peg.3658.
- Glycine + L-Arginine ⇌ Ornithine + Glycocyamine in the cytosol_0. L-Arginine:glycine amidinotransferase (EC 2.1.4.1), encoded by (fig|344609.11.peg.3124) or (fig|344609.11.peg.49) or (fig|344609.11.peg.4841) or (fig|344609.11.peg.2794).
- H2O + phosphoserine → Phosphate + L-Serine in the cytosol_0. O phospho L serine phosphohydrolase (EC 3.1.3.3), encoded by fig|344609.11.peg.5385.
- NADP + Choline ⇌ NADPH + H+ + Betaine aldehyde in the cytosol_0. rxn12191 (EC 1.1.1.-, 1.1.1.1), encoded by (fig|344609.11.peg.1927) or (fig|344609.11.peg.1929) or (fig|344609.11.peg.4389) or (fig|344609.11.peg.5252) or (fig|344609.11.peg.1928) or (fig|344609.11.peg.4752) or (fig|344609.11.peg.1543).
- NAD + Choline ⇌ NADH + H+ + Betaine aldehyde in the cytosol_0. choline dehydrogenase (EC 1.1.1.1), encoded by (fig|344609.11.peg.1929) or (fig|344609.11.peg.1927) or (fig|344609.11.peg.4389) or (fig|344609.11.peg.5252) or (fig|344609.11.peg.4752) or (fig|344609.11.peg.1928) or (fig|344609.11.peg.1543).
- D-Serine → NH3 + Pyruvate in the cytosol_0. D-serine ammonia-lyase (EC 4.3.1.18), encoded by fig|344609.11.peg.3027.

Subsystem: Glycine, serine and threonine metabolism